Inositol phosphate metabolism in Leptospira borgpetersenii
Subsystem of 174.80 (emmamglass/PATHGENN), a genome-scale metabolic model of Leptospira borgpetersenii. It holds 5 reactions and 5 genes.
The model file names no subsystems; reactions are grouped by the subsystem or pathway that their identifiers have in BiGG, VMH, KEGG or MetaCyc, so a group may be only a fragment of its pathway.
Identifiers like pel:SAR11G3_00092 are KEGG genes, often of other species, which seem to stand in for this genome's matching genes.

1. scyllo-inositol:NADP+ oxidoreductase (rxn16801_c), EC 1.1.1.-, 1.1.1.371
   scyllo-Inositol + NADP <=> 2-Inosose + NADPH + H+  (cytosol)
   Genes: pel:SAR11G3_00092

2. Scyllo-Inositol:Nad+ Oxidoreductase (rxn16800_c), EC 1.1.1.-, 1.1.1.370
   scyllo-Inositol + NAD <=> NADH + H+ + 2-Inosose  (cytosol)
   Genes: thf:MA03_04635

3. D-Chiro-Inositol:Nad+ Oxidoreductase (rxn16798_c), EC 1.1.1.18, 1.1.1.369
   (+)-chiro-inositol + NAD <=> (2R,3R,4S,5S,6R)-2,3,4,5,6-pentahydroxycyclohexanone + NADH + H+  (cytosol)
   Genes: pswu:SY83_02090 or meku:HUW50_03535

4. 1D-myo-Inositol 1-phosphate phosphohydrolase (rxn30897_c), EC 3.1.3.25
   Inositol 1-phosphate + H2O => Phosphate + L-Inositol  (cytosol)
   Genes: lbj:LBJ_1308

5. 1D-myo-Inositol 4-phosphate phosphohydrolase (rxn28169_c), EC 3.1.3.25
   Inositol 4-phosphate + H2O => Phosphate + L-Inositol  (cytosol)
   Genes: lbj:LBJ_1308